One subsystem of phaeogem Ectocarpus sp2 MALE, a genome-scale metabolic model of Ectocarpus: 5 reactions and 27 genes.

- 2-phospho-D-glycerate <=> phosphoenolpyruvate + H2O in the cytosol. 2-Phospho-D-glycerate hydro-lyase, encoded by (Ecto_sp2_M_contig4162_10171_1) or (Ecto_sp2_M_contig1280_2048_1).
- H+ + phosphoenolpyruvate + ADP => pyruvate + ATP in the cytosol. ATP:pyruvate O2-phosphotransferase, encoded by (Ecto_sp2_M_contig256_7120_1) or (Ecto_sp2_M_contig12917_2137_1) or (Ecto_sp2_M_contig345_8962_1) or (Ecto_sp2_M_contig22244_6227_1).
- pyruvate + NAD+ + coenzyme A => acetyl-CoA + CO2 + NADH in the cytosol. pyruvate dehydrogenase (NAD+), encoded by (Ecto_sp2_M_contig8244_15230_1) or (Ecto_sp2_M_contig2273_6360_1) or (Ecto_sp2_M_contig26_7211_1).
- 2-phospho-D-glycerate <=> 3-phospho-D-glycerate in the cytosol. 2-Phospho-D-glycerate 2,3-phosphomutase, encoded by (Ecto_sp2_M_contig300_8123_1) or (Ecto_sp2_M_contig14093_2867_1) or (Ecto_sp2_M_contig8073_15074_1) or (Ecto_sp2_M_contig1616_3926_1) or (Ecto_sp2_M_contig5977_12744_1) or (Ecto_sp2_M_contig2214_6196_1) or (Ecto_sp2_M_contig387_9702_1) or (Ecto_sp2_M_contig2587_7191_1) or (Ecto_sp2_M_contig2537_7057_1).
- 3-phospho-D-glycerate + ATP <=> 3-phospho-D-glyceroyl phosphate + ADP in the cytosol. ATP:3-phospho-D-glycerate 1-phosphotransferase, encoded by (Ecto_sp2_M_contig881_15790_1) or (Ecto_sp2_M_contig3007_8141_1) or (Ecto_sp2_M_contig5391_11950_1) or (Ecto_sp2_M_contig822_15201_1) or (Ecto_sp2_M_contig338_8839_1) or (Ecto_sp2_M_contig1234_1732_1) or (Ecto_sp2_M_contig1010_93_1) or (Ecto_sp2_M_contig1010_93_1 and Ecto_sp2_M_contig338_8839_1) or (Ecto_sp2_M_contig881_15790_1 and Ecto_sp2_M_contig1627_3978_1) or (Ecto_sp2_M_contig1627_3978_1) or (Ecto_sp2_M_contig1234_1733_1) or (Ecto_sp2_M_contig1234_1733_1 and Ecto_sp2_M_contig1234_1732_1).

Genes: Ecto_sp2_M_contig4162_10171_1, Ecto_sp2_M_contig1280_2048_1, Ecto_sp2_M_contig300_8123_1, Ecto_sp2_M_contig14093_2867_1, Ecto_sp2_M_contig8073_15074_1, Ecto_sp2_M_contig1616_3926_1, Ecto_sp2_M_contig5977_12744_1, Ecto_sp2_M_contig2214_6196_1, Ecto_sp2_M_contig387_9702_1, Ecto_sp2_M_contig2587_7191_1, Ecto_sp2_M_contig2537_7057_1, Ecto_sp2_M_contig256_7120_1, Ecto_sp2_M_contig12917_2137_1, Ecto_sp2_M_contig345_8962_1, Ecto_sp2_M_contig22244_6227_1, Ecto_sp2_M_contig881_15790_1, Ecto_sp2_M_contig3007_8141_1, Ecto_sp2_M_contig5391_11950_1, Ecto_sp2_M_contig822_15201_1, Ecto_sp2_M_contig338_8839_1, Ecto_sp2_M_contig1234_1732_1, Ecto_sp2_M_contig1010_93_1, Ecto_sp2_M_contig1627_3978_1, Ecto_sp2_M_contig1234_1733_1, Ecto_sp2_M_contig8244_15230_1, Ecto_sp2_M_contig2273_6360_1, Ecto_sp2_M_contig26_7211_1

Subsystem: 1-butanol autotrophic biosynthesis (engineered)